One subsystem of AGORA 1.03 Neisseria macacae ATCC 33926, a genome-scale metabolic model of Neisseria macacae ATCC 33926: 4 reactions and 5 genes.

1. Dimethylallyltranstransferase, EC 2.5.1.1
   Dimethylallyl diphosphate + Isopentenyl diphosphate → Geranyl diphosphate + Diphosphate  (cytosol)
   Genes: unknown gene and (g.28897.CDS.2273 or g.28897.CDS.2703) and (g.28897.CDS.2273 or g.28897.CDS.2703) and (g.28897.CDS.2273 or g.28897.CDS.2703)

2. Geranyltranstransferase, EC 2.5.1.10
   Geranyl diphosphate + Isopentenyl diphosphate → Farnesyl diphosphate + Diphosphate  (cytosol)
   Genes: ((g.28897.CDS.2273 or g.28897.CDS.2703) and (g.28897.CDS.2703 or g.28897.CDS.2273) and (g.28897.CDS.2703 or g.28897.CDS.2273) and unknown gene) or (g.28897.CDS.2273 or g.28897.CDS.2703)

3. Farnesyltranstransferase, EC 2.5.1.29
   Farnesyl diphosphate + Isopentenyl diphosphate → 2-trans,6-trans,10-trans-geranylgeranyl diphosphate(3-) + Diphosphate  (cytosol)
   Genes: (g.28897.CDS.2703 or g.28897.CDS.2273) or (g.28897.CDS.1734 or g.28897.CDS.1563)

4. Farnesyltranstransferase (Trans, Trans, Cis-Geranylgeranyl Diphosphate-Generating), EC 2.5.1.-
   Farnesyl diphosphate + Isopentenyl diphosphate → Diphosphate + trans,trans,cis-Geranylgeranyl diphosphate  (cytosol)
   Genes: g.28897.CDS.2207

Subsystem: Cholesterol metabolism